Pathway: Porphyrin metabolism - Listeria monocytogenes J0161
KEGG pathway lmj00860
Organism: Listeria monocytogenes J0161 (Prokaryotes > Bacteria > Bacilli > Listeria)
Genes are placed on KEGG's reference pathway by orthology. The organism may not use every step.
Class: Metabolism > Metabolism of cofactors and vitamins

Porphyrins are a group of chemical compounds with the backbone ring structure consisting of four linked pyrrole units. Metal complexes of porphyrins, as well as those of corrinoids with the one-carbon shorter ring structure, play important biological roles. They include iron-containing heme, magnesium-containing chlorophyll, nickel-containing coenzyme F430 and cobalt-containing cobamide (such as vitamin B12 coenzyme) as shown in this map.

## Cobalamin biosynthesis, anaerobic, uroporphyrinogen III => sirohydrochlorin => cobyrinate a,c-diamide (module M00924, complete in this genome)
Step 1: Uroporphyrinogen III => Precorrin 2. 2 S-Adenosyl-L-methionine + Uroporphyrinogen III <=> 2 S-Adenosyl-L-homocysteine + Precorrin 2 (R03194, EC 2.1.1.107). Catalysed by uroporphyrinogen III methyltransferase / synthase: LMOG_00524.
Step 2: Precorrin 2 => Sirohydrochlorin. Precorrin 2 + NAD+ <=> Sirohydrochlorin + NADH + H+ (R03947, EC 1.3.1.76). Catalysed by precorrin-2 dehydrogenase: LMOG_00588.
Step 3: Sirohydrochlorin => Cobalt-sirohydrochlorin. Sirohydrochlorin + Cobalt ion <=> Cobalt-sirohydrochlorin + 2 H+ (R05807, EC 4.99.1.3). Catalysed by sirohydrochlorin cobaltochelatase: LMOG_00523.
Step 4: Cobalt-sirohydrochlorin => Cobalt-factor III. Cobalt-sirohydrochlorin + S-Adenosyl-L-methionine <=> Cobalt-factor III + S-Adenosyl-L-homocysteine (R05808, EC 2.1.1.151). Catalysed by precorrin-2/cobalt-factor-2 C20-methyltransferase: LMOG_00522.
Step 5: Cobalt-factor III => Cobalt-precorrin 4. S-Adenosyl-L-methionine + Cobalt-factor III + Reduced acceptor <=> S-Adenosyl-L-homocysteine + Cobalt-precorrin 4 + Acceptor (R11580, EC 2.1.1.272). Catalysed by precorrin-3B C17-methyltransferase / cobalt-factor III methyltransferase: LMOG_00526.
Step 6: Cobalt-precorrin 4 => Cobalt-precorrin 5A. Cobalt-precorrin 4 + S-Adenosyl-L-methionine <=> Cobalt-precorrin 5A + S-Adenosyl-L-homocysteine (R05810, EC 2.1.1.271). Catalysed by precorrin-4/cobalt-precorrin-4 C11-methyltransferase: LMOG_00528.
Step 7: Cobalt-precorrin 5A => Cobalt-precorrin 5B. Cobalt-precorrin 5A + H2O <=> Cobalt-precorrin 5B + Acetaldehyde (R07772, EC 3.7.1.12). Catalysed by cobalt-precorrin 5A hydrolase: LMOG_00527.
Step 8: Cobalt-precorrin 5B => Cobalt-precorrin 6. Cobalt-precorrin 5B + S-Adenosyl-L-methionine <=> Cobalt-precorrin 6 + S-Adenosyl-L-homocysteine (R07773, EC 2.1.1.195). Catalysed by cobalt-precorrin-5B (C1)-methyltransferase: LMOG_00531.
Step 9: Cobalt-precorrin 6 => Cobalt-dihydro-precorrin 6. Cobalt-precorrin 6 + NADH + H+ <=> Cobalt-dihydro-precorrin 6 + NAD+ (R05812, EC 1.3.1.106). Catalysed by precorrin-6A/cobalt-precorrin-6A reductase: LMOG_00525.
Step 10: Cobalt-dihydro-precorrin 6 => Cobalt-precorrin 7. Cobalt-dihydro-precorrin 6 + S-Adenosyl-L-methionine <=> Cobalt-precorrin 7 + S-Adenosyl-L-homocysteine + CO2 (R07774, EC 2.1.1.196). Catalysed by cobalt-precorrin-6B (C15)-methyltransferase: LMOG_00529.
Step 11: Cobalt-precorrin 7 => Cobalt-precorrin 8. Cobalt-precorrin 7 + S-Adenosyl-L-methionine <=> Cobalt-precorrin 8 + S-Adenosyl-L-homocysteine (R07775, EC 2.1.1.289). Catalysed by cobalt-precorrin-7 (C5)-methyltransferase: LMOG_00530.
Step 12: Cobalt-precorrin 8 <=> Cobyrinate (R05814, EC 5.4.99.60). Catalysed by precorrin-8X/cobalt-precorrin-8 methylmutase: LMOG_00532.
Step 13: Cobyrinate => Cob(II)yrinate a,c diamide. Cobyrinate + 2 L-Glutamine + 2 ATP + 2 H2O <=> Cob(II)yrinate a,c diamide + 2 L-Glutamate + 2 ADP + 2 Orthophosphate (R05815, EC 6.3.5.11). Catalysed by cobyrinic acid a,c-diamide synthase: LMOG_00534.

## Heme biosynthesis, bacteria, glutamyl-tRNA => coproporphyrin III => heme (module M00926, complete in this genome)
Step 1: L-Glutamyl-tRNA(Glu) => (S)-4-Amino-5-oxopentanoate. L-Glutamyl-tRNA(Glu) + NADPH + H+ <=> (S)-4-Amino-5-oxopentanoate + tRNA(Glu) + NADP+ (R04109, EC 1.2.1.70). Catalysed by glutamyl-tRNA reductase: LMOG_00139.
Step 2: (S)-4-Amino-5-oxopentanoate => 5-Aminolevulinate. 5-Aminolevulinate <=> (S)-4-Amino-5-oxopentanoate (R02272, EC 5.4.3.8). Catalysed by glutamate-1-semialdehyde 2,1-aminomutase: LMOG_00143, LMOG_02843.
Step 3: 5-Aminolevulinate => Porphobilinogen. 2 5-Aminolevulinate <=> Porphobilinogen + 2 H2O (R00036, EC 4.2.1.24). Catalysed by porphobilinogen synthase: LMOG_00142.
Step 4: Porphobilinogen => Hydroxymethylbilane. 4 Porphobilinogen + H2O <=> Hydroxymethylbilane + 4 Ammonia (R00084, EC 2.5.1.61). Catalysed by hydroxymethylbilane synthase: LMOG_00140.
Step 5: Hydroxymethylbilane => Uroporphyrinogen III. Hydroxymethylbilane <=> Uroporphyrinogen III + H2O (R03165, EC 4.2.1.75). Catalysed by uroporphyrinogen-III synthase: LMOG_00141; uroporphyrinogen III methyltransferase / synthase: LMOG_00524.
Step 6: Uroporphyrinogen III => Coproporphyrinogen III. Uroporphyrinogen III <=> Coproporphyrinogen III + 4 CO2 (R03197, EC 4.1.1.37). Catalysed by uroporphyrinogen decarboxylase: LMOG_00999.
Step 7: Coproporphyrinogen III => Coproporphyrin III. Coproporphyrinogen III + 3 Oxygen <=> Coproporphyrin III + 3 Hydrogen peroxide (R04178, EC 1.3.3.15). Catalysed by protoporphyrinogen/coproporphyrinogen III oxidase: LMOG_00846.
Step 8: Coproporphyrin III => Fe-coproporphyrin III. Fe-coproporphyrin III + 2 H+ <=> Coproporphyrin III + Fe2+ (R11329, EC 4.99.1.9). Catalysed by protoporphyrin/coproporphyrin ferrochelatase: LMOG_01000.
Step 9: Fe-coproporphyrin III => Heme. Fe-coproporphyrin III + 2 Hydrogen peroxide <=> Heme + 2 CO2 + 4 H2O (R11522, EC 1.3.98.5). Catalysed by hydrogen peroxide-dependent heme synthase: LMOG_01106.

## Heme biosynthesis, plants and bacteria, glutamate => heme (module M00121, partly present)
Step 1: L-Glutamate => L-Glutamyl-tRNA(Glu). Reaction R05578. No gene is listed for this step.
Step 2: L-Glutamyl-tRNA(Glu) => (S)-4-Amino-5-oxopentanoate. Reaction R04109 (LMOG_00139), as in step 1 of module M00926.
Step 3: (S)-4-Amino-5-oxopentanoate => 5-Aminolevulinate. Reaction R02272 (LMOG_00143, LMOG_02843), as in step 2 of module M00926.
Step 4: 5-Aminolevulinate => Porphobilinogen. Reaction R00036 (LMOG_00142), as in step 3 of module M00926.
Step 5: Porphobilinogen => Hydroxymethylbilane. Reaction R00084 (LMOG_00140), as in step 4 of module M00926.
Step 6: Hydroxymethylbilane => Uroporphyrinogen III. Reaction R03165 (LMOG_00141, LMOG_00524), as in step 5 of module M00926.
Step 7: Uroporphyrinogen III => Coproporphyrinogen III. Reaction R03197 (LMOG_00999), as in step 6 of module M00926.
Step 8: Coproporphyrinogen III => Protoporphyrinogen IX. Coproporphyrinogen III + 2 S-Adenosyl-L-methionine <=> Protoporphyrinogen IX + 2 CO2 + 2 L-Methionine + 2 5'-Deoxyadenosine (R06895, EC 1.3.98.3). Catalysed by oxygen-independent coproporphyrinogen III oxidase: LMOG_00223.
Step 9: Protoporphyrinogen IX => Protoporphyrin. Protoporphyrinogen IX + 3 Oxygen <=> Protoporphyrin + 3 Hydrogen peroxide (R03222, EC 1.3.3.4). Catalysed by protoporphyrinogen/coproporphyrinogen III oxidase: LMOG_00846.
Step 10: Protoporphyrin => Heme. Protoporphyrin + Fe2+ <=> Heme + 2 H+ (R00310, EC 4.98.1.1). Catalysed by protoporphyrin/coproporphyrin ferrochelatase: LMOG_01000.

## Cobalamin biosynthesis, cobyrinate a,c-diamide => cobalamin (module M00122, partly present)
Step 1: Cob(II)yrinate a,c diamide => Adenosyl cobyrinate a,c diamide. 2 ATP + 2 Cob(II)yrinate a,c diamide + [Reduced NADPH---hemoprotein reductase] <=> 2 Triphosphate + 2 Adenosyl cobyrinate a,c diamide + [Oxidized NADPH---hemoprotein reductase] (R12184, EC 2.5.1.17). Catalysed by cob(I)alamin adenosyltransferase: LMOG_00516.
Step 2: Adenosyl cobyrinate a,c diamide => Adenosyl cobyrinate hexaamide. Adenosyl cobyrinate a,c diamide + 4 L-Glutamine + 4 ATP + 4 H2O <=> Adenosyl cobyrinate hexaamide + 4 L-Glutamate + 4 Orthophosphate + 4 ADP (R05225, EC 6.3.5.10). Catalysed by adenosylcobyric acid synthase: LMOG_00517.
Step 3: Adenosyl cobyrinate hexaamide => Adenosyl cobinamide. ATP + Adenosyl cobyrinate hexaamide + (R)-1-Aminopropan-2-ol <=> ADP + Orthophosphate + Adenosyl cobinamide (R07302, EC 6.3.1.10). Catalysed by adenosylcobinamide-phosphate synthase: LMOG_00533.
Step 4: Adenosyl cobinamide => Adenosyl cobinamide phosphate. Adenosyl cobinamide + ATP <=> Adenosyl cobinamide phosphate + ADP (R05221, EC 2.7.1.156). Catalysed by adenosylcobinamide kinase / adenosylcobinamide-phosphate guanylyltransferase: LMOG_00582. Alternatively: Adenosyl cobinamide + GTP <=> Adenosyl cobinamide phosphate + GDP (R06558, EC 2.7.1.156). Catalysed by adenosylcobinamide kinase / adenosylcobinamide-phosphate guanylyltransferase: LMOG_00582.
* Alternative to steps 3-4: Adenosyl cobyrinate hexaamide => Adenosyl cobinamide phosphate. Adenosyl cobyrinate hexaamide + D-1-Aminopropan-2-ol O-phosphate + ATP <=> Adenosyl cobinamide phosphate + ADP + Orthophosphate (R06529, EC 6.3.1.10). Catalysed by adenosylcobinamide-phosphate synthase: LMOG_00533.
Step 5: Adenosyl cobinamide phosphate => Adenosine-GDP-cobinamide. Adenosyl cobinamide phosphate + GTP <=> Adenosine-GDP-cobinamide + Diphosphate (R05222, EC 2.7.7.62). Catalysed by adenosylcobinamide kinase / adenosylcobinamide-phosphate guanylyltransferase: LMOG_00582.
Step 6: New starting compound: Dimethylbenzimidazole => N1-(5-Phospho-alpha-D-ribosyl)-5,6-dimethylbenzimidazole. Reaction R04148. No gene is listed for this step.
Step 7: N1-(5-Phospho-alpha-D-ribosyl)-5,6-dimethylbenzimidazole => alpha-Ribazole. N1-(5-Phospho-alpha-D-ribosyl)-5,6-dimethylbenzimidazole + H2O <=> alpha-Ribazole + Orthophosphate (R04594, EC 3.1.3.73). Catalysed by alpha-ribazole phosphatase: LMOG_00580.
Step 8: Adenosine-GDP-cobinamide + alpha-Ribazole => Cobamide coenzyme. Cobamide coenzyme + GMP <=> Adenosine-GDP-cobinamide + alpha-Ribazole (R05223, EC 2.7.8.26). Catalysed by adenosylcobinamide-GDP ribazoletransferase: LMOG_00581.

## Cobalamin biosynthesis, aerobic, uroporphyrinogen III => precorrin 2 => cobyrinate a,c-diamide (module M00925, partly present)
Step 1: Uroporphyrinogen III => Precorrin 2. Reaction R03194 (LMOG_00524), as in step 1 of module M00924.
Step 2: Precorrin 2 => Precorrin 3A. S-Adenosyl-L-methionine + Precorrin 2 <=> S-Adenosyl-L-homocysteine + Precorrin 3A + H+ (R03948, EC 2.1.1.130). Catalysed by precorrin-2/cobalt-factor-2 C20-methyltransferase: LMOG_00522.
Step 3: Precorrin 3A => Precorrin 3B. Reaction R05217. No gene is listed for this step.
Step 4: Precorrin 3B => Precorrin 4. S-Adenosyl-L-methionine + Precorrin 3B <=> S-Adenosyl-L-homocysteine + Precorrin 4 (R05180, EC 2.1.1.131). Catalysed by precorrin-3B C17-methyltransferase / cobalt-factor III methyltransferase: LMOG_00526.
Step 5: Precorrin 4 => Precorrin 5. S-Adenosyl-L-methionine + Precorrin 4 <=> S-Adenosyl-L-homocysteine + Precorrin 5 (R05181, EC 2.1.1.133). Catalysed by precorrin-4/cobalt-precorrin-4 C11-methyltransferase: LMOG_00528.
Step 6: Precorrin 5 => Precorrin 6X. Reaction R05219. No gene is listed for this step.
Step 7: Precorrin 6X => Precorrin 6Y. Precorrin 6Y + NADP+ <=> Precorrin 6X + NADPH + H+ (R05150, EC 1.3.1.54). Catalysed by precorrin-6A/cobalt-precorrin-6A reductase: LMOG_00525.
Step 8: Precorrin 6Y => Precorrin 8X. Reaction R05149. No gene is listed for this step.
Step 9: Precorrin 8X <=> Hydrogenobyrinate (R05177, EC 5.4.99.61). Catalysed by precorrin-8X/cobalt-precorrin-8 methylmutase: LMOG_00532.
Step 10: Hydrogenobyrinate => Hydrogenobyrinate a,c diamide. Hydrogenobyrinate + 2 L-Glutamine + 2 ATP + 2 H2O <=> Hydrogenobyrinate a,c diamide + 2 Orthophosphate + 2 L-Glutamate + 2 ADP (R05224, EC 6.3.5.9). Catalysed by cobyrinic acid a,c-diamide synthase: LMOG_00534.
Step 11: Hydrogenobyrinate a,c diamide => Cob(II)yrinate a,c diamide. Reaction R05227. No gene is listed for this step.

## Further reactions
* Cob(I)yrinate a,c diamide => Adenosyl cobyrinate a,c diamide. Cob(I)yrinate a,c diamide + ATP <=> Adenosyl cobyrinate a,c diamide + Triphosphate (R05220, EC 2.5.1.17). Catalysed by cob(I)alamin adenosyltransferase: LMOG_00516.
* Uroporphyrinogen I => Coproporphyrinogen I. Uroporphyrinogen I <=> Coproporphyrinogen I + 4 CO2 (R04972, EC 4.1.1.37). Catalysed by uroporphyrinogen decarboxylase: LMOG_00999.
* Heme => Heme O. Heme + H2O + trans,trans-Farnesyl diphosphate <=> Heme O + Diphosphate (R07411, EC 2.5.1.141). Catalysed by heme o synthase: LMOG_01170.
* Heme => 5-Oxo-delta-bilirubin + Fe2+. Heme + 5 Reduced acceptor + 4 Oxygen <=> 5-Oxo-delta-bilirubin + Fe2+ + Formaldehyde + 5 Acceptor + 4 H2O (R10468, EC 1.14.99.48). Catalysed by heme oxygenase (staphylobilin-producing): LMOG_02285.
* Cob(I)alamin => Cobamide coenzyme. ATP + Cob(I)alamin <=> Triphosphate + Cobamide coenzyme (R01492, EC 2.5.1.154, 2.5.1.17). Catalysed by cob(I)alamin adenosyltransferase: LMOG_00516; ethanolamine utilization cobalamin adenosyltransferase: LMOG_00545.
* L-Threonine => L-Threonine O-3-phosphate. L-Threonine + ATP <=> L-Threonine O-3-phosphate + ADP (R06531, EC 2.7.1.177). Catalysed by L-threonine kinase: LMOG_00559.
* L-Threonine O-3-phosphate => D-1-Aminopropan-2-ol O-phosphate. L-Threonine O-3-phosphate <=> D-1-Aminopropan-2-ol O-phosphate + CO2 (R06530, EC 4.1.1.81). Catalysed by threonine-phosphate decarboxylase: LMOG_00560.
* Cobinamide => Adenosyl cobinamide. ATP + Cobinamide <=> Triphosphate + Adenosyl cobinamide (R07268, EC 2.5.1.17). Catalysed by cob(I)alamin adenosyltransferase: LMOG_00516.

## Other genes on the map
* LMOG_01169: heme

## Modules complete in this genome
* Heme biosynthesis, bacteria, glutamyl-tRNA => coproporphyrin III => heme (M00926)
* Cobalamin biosynthesis, anaerobic, uroporphyrinogen III => sirohydrochlorin => cobyrinate a,c-diamide (M00924)
